AGORA2 Enterococcus faecalis ERV116: Plant polysaccharide degradation
Organism: Enterococcus faecalis ERV116
5 reactions and 3 genes.

- Apigenin 7-O-beta-D-glucoside + UDP-apiose ⇌ Apigenin 7-O-[beta-D-apiosyl-(1->2)-beta-D-glucoside] + H+ + UDP in the cytosol. UDP-apiose:apigenin 7-O-beta-D-glucoside 2-O-beta-D-apiofuranosyltransferase, encoded by HMPREF1329_RS04355.
- Digalacturonate + H2O ⇌ 2 D-Galacturonate in the cytosol. Digalacturonate hydrolase, encoded by HMPREF1329_RS17610 or WP_002382265.1.
- 2 H2O + Kestose (2 fru, 1 glc inulin-type fructo-oligosaccharide) → 2 D-Fructose + D-glucose in the extracellular space. Beta-2-1 fructan degradation, extracellular (EC 3.2.1.65), no gene assigned.
- 4 H2O + Kestopentaose (4 fru, 1 glc inulin-type fructo-oligosaccharide) → 4 D-Fructose + D-glucose in the extracellular space. Beta-2-1 fructan degradation, extracellular (EC 3.2.1.65), no gene assigned.
- 3 H2O + Kestotetraose (3 fru, 1 glc inulin-type fructo-oligosaccharide) → 3 D-Fructose + D-glucose in the extracellular space. Beta-2-1 fructan degradation, extracellular (EC 3.2.1.65), no gene assigned.

Genes: HMPREF1329_RS04355, HMPREF1329_RS17610, WP_002382265.1